Tryptophan metabolism in Bifidobacterium longum DJO10A
Subsystem of AGORA 1.03 Bifidobacterium longum DJO10A, a genome-scale metabolic model of Bifidobacterium longum DJO10A. It holds 9 reactions and 8 genes.

1. anthranilate synthase (ANS), EC 4.1.3.27
   chorismate + L-glutamine → anthranilate + L-glutamate(1-) + proton + pyruvate  (cytosol)
   Genes: (6666666.58915.peg.1056 or 6666666.58915.peg.1431 or 6666666.58915.peg.1056) and 6666666.58915.peg.440

2. anthranilate phosphoribosyltransferase (ANPRT), EC 2.4.2.18
   anthranilate + 5-Phospho-alpha-D-ribose 1-diphosphate → Diphosphate + N-(5-Phospho-D-ribosyl)anthranilate  (cytosol)
   Genes: 205913.11.peg.200

3. phosphoribosylanthranilate isomerase (PRAI), EC 5.3.1.24
   N-(5-Phospho-D-ribosyl)anthranilate ⇌ 1-(2-Carboxyphenylamino)-1-deoxy-D-ribulose 5-phosphate  (cytosol)
   Genes: 6666666.58915.peg.183

4. indole-3-glycerol-phosphate synthase (IGPS), EC 4.1.1.48
   1-(2-Carboxyphenylamino)-1-deoxy-D-ribulose 5-phosphate + proton → C-(3-Indolyl)-glycerol 3-phosphate + carbon dioxide + Water  (cytosol)

5. tryptophan synthase (indoleglycerol phosphate) (TRPS1), EC 4.2.1.20
   C-(3-Indolyl)-glycerol 3-phosphate + L-serine → Glyceraldehyde 3-phosphate + Water + L-tryptophan  (cytosol)
   Genes: 205913.11.peg.295 and 6666666.58915.peg.507

6. tryptophan transaminase (TRPTA), EC 2.6.1.27
   2-Oxoglutarate + L-tryptophan ⇌ L-glutamate(1-) + Indolepyruvate  (cytosol)
   Genes: 205913.11.peg.552

7. tryptophan synthase (indoleglycerol phosphate) (TRPS3), EC 4.1.2.8, 4.2.1.20
   C-(3-Indolyl)-glycerol 3-phosphate → Glyceraldehyde 3-phosphate + Indole  (cytosol)
   Genes: 205913.11.peg.295 and 6666666.58915.peg.507

8. tryptophan synthase (indole) (TRPS2), EC 4.2.1.122, 4.2.1.20
   Indole + L-serine → Water + L-tryptophan  (cytosol)
   Genes: 205913.11.peg.295 and 6666666.58915.peg.507

9. anthranilate synthase 2 (ANS2), EC 4.1.3.27
   chorismate + Ammonium → anthranilate + Water + proton + pyruvate  (cytosol)
   Genes: (6666666.58915.peg.1056 or 6666666.58915.peg.1431 or 6666666.58915.peg.1056) and 6666666.58915.peg.440

Genes: 205913.11.peg.200, 6666666.58915.peg.1056, 6666666.58915.peg.1431, 6666666.58915.peg.440, 6666666.58915.peg.183, 205913.11.peg.295, 6666666.58915.peg.507, 205913.11.peg.552